Pathway: Nucleotide excision repair - Sphingomonas sp. LM7
KEGG pathway splm03420
Organism: Sphingomonas sp. LM7 (Prokaryotes > Bacteria > Alphaproteobacteria > Sphingomonas)
The steps and any description are KEGG's general ones. This genome's genes are matched to them by orthology.
Class: Genetic Information Processing > Replication and repair

Genes
  BXU08_02810: transcription-repair coupling factor [K03723; EC 5.6.2.4]
  BXU08_13425: DEAD/DEAH box helicase [K03723; EC 5.6.2.4]
  BXU08_09875: excinuclease ABC subunit A [K03701]
  BXU08_17250: excinuclease ABC subunit B [K03702]
  BXU08_09665: excinuclease ABC subunit C [K03703]
  BXU08_04655: DNA helicase II [K03657; EC 5.6.2.4]
  BXU08_12540: DNA polymerase I [K02335; EC 2.7.7.7]
  BXU08_17225: DNA ligase (NAD(+)) LigA [K01972; EC 6.5.1.2]
